MetaCyc:heme b biosynthesis I (aerobic) in an organism or community that the file does not name
Subsystem of Model Exported from COBRA Toolbox (emilpaulitz/PCM), a genome-scale metabolic model of an organism or community that the file does not name. It holds 4 reactions and 7 genes.

- 3 O2, oxygen + Protoporphyrinogen_IX -> 3 Hydrogen peroxide + Protoporphyrin in the chloroplast. protoporphyrinogen-IX:oxygen oxidoreductase (EC 1.3.3.4), encoded by ATws_4_4G12190.
- Protoporphyrin + Fe2+ <-> 2 H+, proton + Heme in the chloroplast. protoheme ferro-lyase (protoporphyrin-forming) (EC 4.98.1.1), encoded by At2g30390 or At5g26030.
- 4 H+, proton + Uroporphyrinogen_III -> 4 CO2, carbon dioxide + Coproporphyrinogen_III in the chloroplast. uroporphyrinogen III decarboxylase d0 (EC 4.1.1.37), encoded by ATws_4_2G39060 or ATws_4_3G23990.
- O2, oxygen + 2 H+, proton + Coproporphyrinogen_III -> 2 H2O, water + 2 CO2, carbon dioxide + Protoporphyrinogen_IX in the chloroplast. coproporphyrinogen III oxidase d0 (EC 1.3.3.3), encoded by ATws_4_1G12430 or ATws_4_4G13810.